One subsystem of KBase model GCF_001267925.1, a genome-scale metabolic model of Herbaspirillum hiltneri N3: 3 reactions and 2 genes.
The model file names no subsystems; reactions are grouped by the subsystem or pathway that their identifiers have in BiGG, VMH, KEGG or MetaCyc, so a group may be only a fragment of its pathway.

1. alanine racemase, EC 5.1.1.1
   L-Alanine ⇌ D-Alanine  (cytosol)
   Genes: F506_RS11525
   KEGG R00401

2. D-Alanine:2-oxoglutarate aminotransferase, EC 2.6.1.21
   2-Oxoglutarate + D-Alanine ⇌ Pyruvate + D-Glutamate  (cytosol)
   Genes: F506_RS22270
   KEGG R01148

3. D-AlanineD-Alanine ligase (ADP-forming), EC 6.3.2.4
   ATP + 2 D-Alanine → ADP + Phosphate + H+ + Ala-Ala  (cytosol)
   KEGG R01150

Genes: F506_RS22270, F506_RS11525

Subsystem: D-Alanine metabolism